Valine, leucine and isoleucine degradation in an organism or community that the file does not name
Subsystem of AAA028G02_SEED_model (celawson87/reverseEcology), a genome-scale metabolic model of an organism or community that the file does not name. It holds 11 reactions and 8 genes.
The model file names no subsystems; reactions are grouped by the subsystem or pathway that their identifiers have in BiGG, VMH, KEGG or MetaCyc, so a group may be only a fragment of its pathway.

reaction | equation | compartment | EC | gene rule | PMID
(S)-3-Hydroxyisobutyryl-CoA hydro-lyase | Methacrylyl-CoA + H2O <-> (S)-3-Hydroxyisobutyryl-CoA | cytosol_0 | 4.2.1.17 | AAA028G02_CDS_846 or AAA028G02_CDS_823 or AAA028G02_CDS_444 | -
(2S,3S)-3-hydroxy-2-methylbutanoyl-CoA:NAD+ oxidoreductase | 2-methyl-3-hydroxy-butyryl-CoA + NAD <-> H+ + 2-Methylacetoacetyl-CoA + NADH | cytosol_0 | 1.1.1.35 | unknown gene and AAA028G02_CDS_823 | -
Propanoyl-CoA:acetyl-CoA C-acyltransferase | Propionyl-CoA + Acetyl-CoA <-> 2-Methylacetoacetyl-CoA + CoA | cytosol_0 | 2.3.1.16 | AAA028G02_CDS_824 | -
L-Leucine:2-oxoglutarate aminotransferase | 2-Oxoglutarate + L-Leucine <-> 4MOP + L-Glutamate | cytosol_0 | 2.6.1.6 | AAA028G02_CDS_725 | -
L-Isoleucine:2-oxoglutarate aminotransferase | 2-Oxoglutarate + L-Isoleucine <-> 3MOP + L-Glutamate | cytosol_0 | 2.6.1.42 | AAA028G02_CDS_725 | -
L-Valine:2-oxoglutarate aminotransferase | 2-Oxoglutarate + L-Valine <-> 3-Methyl-2-oxobutanoate + L-Glutamate | cytosol_0 | 2.6.1.6 | AAA028G02_CDS_725 | -
3-methylbutanoyl-CoA:enzyme N6-(dihydrolipoyl)lysine | Isovaleryl-CoA + Dihydrolipoamide <-> S-(3-Methylbutanoyl)-dihydrolipoamide-E + CoA | cytosol_0 | 2.3.1.168 | AAA028G02_CDS_861 | -
3-Methylcrotonoyl-CoA:carbon-dioxide ligase (ADP-forming) | ATP + Dimethylacryloyl-CoA + H2CO3 <-> H+ + 3-Methylglutaconyl-CoA + Phosphate + ADP | cytosol_0 | 6.4.1.4 | AAA028G02_CDS_446 or (AAA028G02_CDS_447 and unknown gene) | -
(S)-2-methylbutanoyl-CoA:enzyme N6-(dihydrolipoyl)lysine | Dihydrolipoamide + 2-Methylbutyryl-CoA <-> CoA + S-(2-Methylbutanoyl)-dihydrolipoamide-E | cytosol_0 | 2.3.1.168 | AAA028G02_CDS_861 | -
(2S,3S)-3-Hydroxy-2-methylbutanoyl-CoA hydro-liase | 2-methyl-3-hydroxy-butyryl-CoA <-> H2O + Tiglyl-CoA | cytosol_0 | 4.2.1.17 | AAA028G02_CDS_846 or AAA028G02_CDS_823 or AAA028G02_CDS_444 | -
2-methylpropanoyl-CoA:enzyme N6-(dihydrolipoyl)lysine | Dihydrolipoamide + Isobutyryl-CoA <-> CoA + S-(2-Methylpropionyl)-dihydrolipoamide | cytosol_0 | 2.3.1.168 | AAA028G02_CDS_861 | -

Genes: AAA028G02_CDS_846, AAA028G02_CDS_823, AAA028G02_CDS_444, AAA028G02_CDS_725, AAA028G02_CDS_861, AAA028G02_CDS_824, AAA028G02_CDS_446, AAA028G02_CDS_447